AGORA2 Escherichia coli 99 0678: Unassigned
Organism: Escherichia coli 99 0678
5 reactions and 9 genes.

1. Propanoate:CoA ligase (AMP-forming) irreversible
   ATP + proton + Propionate => Propinol adenylate + Diphosphate  (cytosol)
   Genes: WP_000078217.1 or BD10_RS00730

2. Propinol Adenylate:Coa Ligase (AMP-Forming) Ec:6.2.1.17 Ec:6.2.1.1
   Propinol adenylate + Coenzyme A <=> AMP + proton + Propanoyl-CoA  (cytosol)
   Genes: WP_000078217.1 or BD10_RS00730

3. ATP:(R)-Glycerate 3-Phosphotransferase Ec:2.7.1.31
   ATP + D-glycerate => 3-Phospho-D-glycerate + ADP + proton  (cytosol)
   Genes: (WP_000706350.1 or WP_001301934.1 or BD10_RS19610) or (WP_001302086.1 or BD10_RS13295 or BD10_RS08590)

4. Isocitrate:NADP+ Oxidoreductase (Decarboxylating) Ec:1.1.1.42
   Isocitrate + Nicotinamide adenine dinucleotide phosphate <=> oxalatosuccinate(3-) + proton + Nicotinamide adenine dinucleotide phosphate - reduced  (cytosol)
   Genes: BD10_RS15725

5. Oxalosuccinate:NADP+ Oxidoreductase (Decarboxylating) Ec:1.1.1.42
   oxalatosuccinate(3-) + proton => 2-Oxoglutarate + Carbon dioxide  (cytosol)
   Genes: BD10_RS15725